SRR9205571.asm1 (Gibbons-Lab/2021_microbiome_course_data): Cofactor and Prosthetic Group Metabolism
Organism: an organism or community that the file does not name
22 reactions and 27 genes.
The model file names no subsystems; reactions are grouped by the subsystem or pathway that their identifiers have in BiGG, VMH, KEGG or MetaCyc, so a group may be only a fragment of its pathway.

- 2-Amino-4-hydroxy-6-(erythro-1,2,3-trihydroxypropyl)dihydropteridine triphosphate + 3 H2O → Dihydroneopterin + 2 H+ + 3 Phosphate in the cytosol. Alkaline phosphatase (Dihydroneopterin), encoded by k141_23_88.
- ATP + Dephospho-CoA → ADP + Coenzyme A + H+ in the cytosol. Dephospho-CoA kinase, encoded by k141_101_100.
- GTP + 3 H2O → 2 5 Diamino 6 hydroxy 4 5 phosphoribosylamino pyrimidine + Formate + 2 H+ + Diphosphate in the cytosol. GTP cyclohydrolase II, encoded by k141_95_31.
- ATP + GTP → AMP + Guanosine 3'-diphosphate 5'-triphosphate + H+ in the cytosol. ATP:GTP 3'-diphosphotransferase (EC 2.7.6.5), encoded by k141_25_149.
- 6-hydroxymethyl dihydropterin + ATP → 6-hydroxymethyl-dihydropterin pyrophosphate + AMP + H+ in the cytosol. 6-hydroxymethyl-dihydropterin pyrophosphokinase, encoded by k141_34_250.
- ATP + H+ + Lipoate → Lipoyl-AMP + Diphosphate in the cytosol. Lipoate-ATP adenylate transferase, encoded by k141_57_125.
- H2O + NMN → Phosphate + N Ribosylnicotinamide in the cytosol. Nicotinamide ribonucleotide phosphohydrolase, encoded by k141_81_7.
- Phosphate + N Ribosylnicotinamide ⇌ Nicotinamide + Alpha-D-Ribose 1-phosphate + H+ in the cytosol. Purine-nucleoside phosphorylase, encoded by k141_101_70.
- Nicotinate D-ribonucleoside + Phosphate ⇌ Nicotinate + Alpha-D-Ribose 1-phosphate + H+ in the cytosol. Nucleotide phosphatase, encoded by k141_101_70.
- Beta-Alanine + ATP + (R)-Pantoate → AMP + (R)-Pantothenate + Diphosphate + H+ in the cytosol. Pantothenate synthase, encoded by k141_103_47.
- D-4'-Phosphopantothenate + CTP + L-Cysteine → N-((R)-4-Phosphopantothenoyl)-L-cysteine + CMP + Diphosphate + H+ in the cytosol. Phosphopantothenate-cysteine ligase, encoded by k141_77_63.
- ATP + Pyridoxal → ADP + Pyridoxal 5'-phosphate + H+ in the cytosol. Pyridoxal kinase, encoded by k141_47_277.
- ATP + Riboflavin C17H20N4O6 → ADP + FMN C17H19N4O9P + H+ in the cytosol. Riboflavin kinase, encoded by k141_88_40.
- ATP + FMN C17H19N4O9P + H+ → Flavin adenine dinucleotide oxidized + Diphosphate in the cytosol. FMN adenylyltransferase, encoded by k141_88_40.
- 4-(1-D-Ribitylamino)-5-aminouracil + 3,4-dihydroxy-2-butanone 4-phosphate → 6,7-Dimethyl-8-(1-D-ribityl)lumazine + 2 H2O + Phosphate in the cytosol. Riboflavin synthase, encoded by k141_51_36.
- Fe2+ + Staphyloferrin A ⇌ Iron bound extracellular staphyloferrin A in the extracellular space. Staphyloferrin A Mediated Iron Acquisition, encoded by k141_61_159.
- Fe2+ + Staphyloferrin B ⇌ Iron bound extracellular staphyloferrin B in the extracellular space. Staphyloferrin B Mediated Iron Acquisition, encoded by k141_61_159.
- 2 Superoxide anion + 2 H+ → Hydrogen peroxide + O2 in the cytosol. Superoxide dismutase, encoded by k141_47_133.
- Hydrogen peroxide + Reduced thioredoxin → 2 H2O + Oxidized thioredoxin in the cytosol. Hydrogen peroxide reductase (thioredoxin) (EC 1.11.1.15, 1.11.1.16), encoded by k141_13_12 or k141_25_125 or k141_26_62 or k141_43_29 or k141_61_42 or k141_62_59 or (k141_101_110 and k141_26_62) or (k141_101_110 and k141_61_42) or (k141_25_125 and k141_26_62) or (k141_25_125 and k141_62_59) or (k141_43_29 and k141_62_59) or (k141_25_125 and k141_26_62 and k141_62_59) or (k141_61_42 and k141_62_58 and k141_62_59).
- GcvH N6-(lipoyl)lysine + Glycine + H+ → CO2 + S-Aminomethyldihydrolipoylprotein (gcvH) in the cytosol. Glycine-cleavage complex, encoded by k141_88_52 and k141_94_48.
- S-Aminomethyldihydrolipoylprotein (gcvH) + 5,6,7,8-Tetrahydrofolate → Dihydrolipolprotein (gcvH) + 5,10-Methylenetetrahydrofolate + Ammonium in the cytosol. Glycine cleavage complex, encoded by k141_101_89 and k141_88_52.
- Dihydrolipolprotein (gcvH) + Nicotinamide adenine dinucleotide ⇌ GcvH N6-(lipoyl)lysine + H+ + Nicotinamide adenine dinucleotide - reduced in the cytosol. Glycine-cleavage complex, encoded by k141_34_236 and k141_88_52.